NAD Metabolism in Finegoldia magna ATCC 29328
Subsystem of EMBL GEMs Finegoldia magna ATCC 29328, a genome-scale metabolic model of Finegoldia magna ATCC 29328. It holds 3 reactions and 1 gene.
The model file names no subsystems; reactions are grouped by the subsystem or pathway that their identifiers have in BiGG, VMH, KEGG or MetaCyc, so a group may be only a fragment of its pathway.

1. Nicotinate-mononucleotide adenylyltransferase, EC 6.3.5.1
   ATP + Deamino-NAD+ + L-Glutamine + H2O -> AMP + L-Glutamate + H+ + NAD+ + Diphosphate  (cytosol)
   Genes: WP_012290695.1

2. Nicotinamide ribonucleotide phosphohydrolase, EC 3.1.3.5
   H2O + NMN -> Phosphate + N Ribosylnicotinamide C11H15N2O5  (cytosol)

3. Purine nucleoside phosphorylase, EC 2.4.2.1
   Phosphate + N Ribosylnicotinamide C11H15N2O5 <-> H+ + Nicotinamide + Alpha-D-Ribose 1-phosphate  (cytosol)